Escherichia_8 (cgj-tang/MAMBO_MCMC_run), a genome-scale metabolic model of Escherichia coli O157:H7 str. EC4024: subsystems with one or two reactions
The model file names no subsystems; reactions are grouped by the subsystem or pathway that their identifiers have in BiGG, VMH, KEGG or MetaCyc, so a group may be only a fragment of its pathway.

- NAD + (R)-1,2-Propanediol ⇌ NADH + H+ + D-Lactaldehyde in the cytosol_0. Propane 1 2 diol NAD oxidoreductase (EC 1.1.1.77), encoded by fig|444454.5.peg.2701.
Subsystem: methylglyoxal degradation VI

- H2O + Isochorismate → Pyruvate + 2,3-Dihydroxy-2,3-dihydrobenzoate in the cytosol_0. Isochorismate pyruvate-hydrolase (EC 3.3.2.1), encoded by (fig|444454.5.peg.115) or (fig|444454.5.peg.5121).
- NAD + 2,3-Dihydroxy-2,3-dihydrobenzoate → NADH + H+ + 2,3-Dihydroxybenzoate in the cytosol_0. 2,3-dihydro-2,3-dihydroxybenzoate:NAD+ oxidoreductase (EC 1.3.1.28), encoded by (fig|444454.5.peg.114) or (fig|444454.5.peg.5122).
Subsystem: Biosynthesis of siderophore group nonribosomal peptides

- UDP-apiose + Cosmetin ⇌ UDP + Apiin in the cytosol_0. UDP apiose apigenin 7 O beta D glucoside 2 O beta D apiofuranosyltransferase (EC 2.4.2.25), encoded by fig|444454.5.peg.4927.
- S-Adenosyl-L-methionine + Apigenin ⇌ S-Adenosyl-homocysteine + H+ + Acacetin in the cytosol_0. S Adenosyl L methionine 5 7 4 trihydroxyflavone 4 O methyltransferase (EC 2.1.1.75), encoded by fig|444454.5.peg.1113.
Subsystem: Flavone and flavonol biosynthesis

- S-Ribosylhomocysteine → Homocysteine + 4-5-dihydroxy-2-3-pentanedione in the cytosol_0. S ribosylhomocysteine lyase (EC 4.4.1.21), encoded by fig|444454.5.peg.2579.
Subsystem: S-adenosyl-L-methionine cycle I

- H+ + 6-Oxohexanoate ⇌ H2O + Cyclohexan-1,2-dione in the cytosol_0. cyclohexane 1 2 dione acylhydrolase decyclizing (EC 3.7.1.11), encoded by fig|444454.5.peg.1946.
- H2O + O2 + Cyclohexanamine ⇌ NH3 + H2O2 + Cyclohexanone in the cytosol_0. Cyclohexylamine:oxygen oxidoreductase (deaminating) (EC 1.4.3.12), encoded by fig|444454.5.peg.2466.
Subsystem: Caprolactam degradation

- H2O + H+ + Guanosine ⇌ NH3 + Xanthosine in the cytosol_0. Guanosine aminohydrolase (EC 3.5.4.15), encoded by fig|444454.5.peg.1692.
Subsystem: superpathway of purines degradation in plants

- Putrescine + Spermidine ⇌ 1,3-Propanediamine + Homospermidine in the cytosol_0. Spermidine putrescine 4 aminobutyltransferase propane 1 3 diamine forming (EC 2.5.1.44, 2.5.1.45), encoded by fig|444454.5.peg.3976.
Subsystem: homospermidine biosynthesis

- Glycerol-3-phosphate + Ubiquinone-8 → Glycerone-phosphate + Ubiquinol-8 in the cytosol_0. sn glycerol 3 phosphate ubiquinone 8 oxidoreductase (EC 1.1.5.3, 1.1.99.5), encoded by (fig|444454.5.peg.3344) or ((fig|444454.5.peg.2053) and (fig|444454.5.peg.2052)).
- Glycerol-3-phosphate + 2-Demethylmenaquinone 8 → Glycerone-phosphate + 2-Demethylmenaquinol 8 in the cytosol_0. anaerobic glycerol 3 phosphate dehydrogenase (EC 1.1.5.3, 1.1.99.5), encoded by (fig|444454.5.peg.3344) or ((fig|444454.5.peg.2052) and (fig|444454.5.peg.2053)).
Subsystem: glycerol-3-phosphate to cytochrome bo oxidase electron transfer

- D-Arabinose5-phosphate ⇌ D-Ribulose5-phosphate in the cytosol_0. D arabinose 5 phosphate aldose ketose isomerase (EC 5.3.1.13), encoded by fig|444454.5.peg.2743.
Subsystem: superpathway of (Kdo)2-lipid A biosynthesis

- H2O + PPi → 2 Phosphate + H+ in the cytosol_0. diphosphate phosphohydrolase (EC 3.6.1.1), encoded by fig|444454.5.peg.4293.
Subsystem: (aminomethyl)phosphonate degradation

- 3 H+ + kdo2-lipid a + ADP-L-glycero-D-manno-heptose ⇌ ADP + heptosyl-kdo2-lipidA in the cytosol_0. heptosyltransferase I (LPS core synthesis) (EC 2.4.-.-), encoded by fig|444454.5.peg.3600.
- ADP-L-glycero-D-manno-heptose + heptosyl-kdo2-lipidA ⇌ ADP + heptosyl-heptosyl-kdo2-lipidA in the cytosol_0. heptosyltransferase II (LPS core synthesis) (EC 2.-.-.-), encoded by fig|444454.5.peg.3599.
Subsystem: Lipid A-core biosynthesis (E. coli K-12)

- cis-2-Chlorodienelactone ⇌ trans-2-Chlorodienelactone in the cytosol_0. cis 2 Chloro 4 carboxymethylenebut 2 en 1 4 olide cis trans isomerase (EC 5.2.1.10), encoded by fig|444454.5.peg.1945.
Subsystem: Chlorocyclohexane and chlorobenzene degradation

- Kievitone hydrate ⇌ H2O + Kievitone in the cytosol_0. Kievitone-hydrate hydro-lyase (EC 4.2.1.95), encoded by fig|444454.5.peg.4584.
Subsystem: kievitone detoxification

- 2 Putrescine ⇌ NH3 + Homospermidine in the cytosol_0. Putrescine:putrescine 4-aminobutyltransferase (ammonia-forming) (EC 2.5.1.44), encoded by fig|444454.5.peg.3976.
Subsystem: Tropane, piperidine and pyridine alkaloid biosynthesis

- CTP + Ciliatine ⇌ PPi + H+ + CMPciliatine in the cytosol_0. CTP:ethanolamine-phosphate cytidylyltransferase (EC 2.7.7.14), encoded by fig|444454.5.peg.5166.
Subsystem: Phosphonate and phosphinate metabolism

- H2O + 6-Oxo-2-hydroxycyclohexane-1-carboxyl-CoA ⇌ H+ + 3-Hydroxypimelyl-CoA in the cytosol_0. rxn03872 (EC 3.1.2.-, 3.7.1.21), encoded by (fig|444454.5.peg.4873) or (fig|444454.5.peg.1967).
Subsystem: anaerobic aromatic compound degradation (Thauera aromatica)

- NAD + H+ + 2 Fe2+ ⇌ NADH + 2 fe3 in the cytosol_0. Fe2 NAD oxidoreductase (EC 1.16.1.7), encoded by (fig|444454.5.peg.5381) or (fig|444454.5.peg.105).
Subsystem: iron reduction and absorption

- NAD + 2-Deoxy-D-gluconate ⇌ NADH + H+ + 3-Dehydro-2-deoxy-D-gluconate in the cytosol_0. 2-deoxy-D-gluconate 3-dehydrogenase (EC 1.1.1.125), encoded by fig|444454.5.peg.2742.
Subsystem: 2-deoxy-D-glucose 6-phosphate degradation

- Acetyl-CoA + Spermidine → CoA + H+ + N1-Acetylspermidine in the cytosol_0. Spermidine acetyltransferase (EC 2.3.1.57), encoded by fig|444454.5.peg.5568.
Subsystem: spermine and spermidine degradation I

- H2O + NAD + beta-Alanopine ⇌ NADH + Pyruvate + H+ + beta-Alanine in the cytosol_0. N D 1 carboxyethyl beta alanine NAD oxidoreductase beta alanine forming (EC 1.5.1.26), encoded by fig|444454.5.peg.4514.
Subsystem: pyruvate fermentation to opines

- (3S)-Citryl-CoA ⇌ Acetyl-CoA + Oxaloacetate + H+ in the cytosol_0. 3S citryl CoA oxaloacetate lyase acetyl CoA forming (EC 4.1.3.34), encoded by fig|444454.5.peg.5963.
- Fumarate + FADH2 → FAD + Succinate + H+ in the cytosol_0. Succinate:(acceptor) oxidoreductase (EC 1.3.99.1), encoded by (fig|444454.5.peg.5240) or (fig|444454.5.peg.5241) or (((fig|444454.5.peg.4219) or (fig|444454.5.peg.5242)) and ((fig|444454.5.peg.5243) or (fig|444454.5.peg.4218)) and unknown gene) or ((fig|444454.5.peg.807) or (fig|444454.5.peg.4216)) or ((fig|444454.5.peg.806) or (fig|444454.5.peg.4217)).
Subsystem: Carbon fixation pathways in prokaryotes

- S-Adenosyl-L-methionine + Cycloartenol ⇌ S-Adenosyl-homocysteine + H+ + 24-Methylenecycloartanol in the cytosol_0. rxn07312 (EC 2.1.1.41), encoded by (fig|444454.5.peg.2727) or (fig|444454.5.peg.510).
- S-Adenosyl-L-methionine + Zymosterol ⇌ S-Adenosyl-homocysteine + H+ + Fecosterol in the cytosol_0. S-Adenosyl-L-methionine:zymosterol C-methyltransferase (EC 2.1.1.41), encoded by (fig|444454.5.peg.2727) or (fig|444454.5.peg.510).
Subsystem: Steroid biosynthesis

- 2 Sucrose ⇌ D-Glucose + 1F-beta-D-Fructosylsucrose in the cytosol_0. sucrose sucrose 1 beta D fructosyltransferase (EC 2.4.1.99), encoded by fig|444454.5.peg.5517.
Subsystem: fructan biosynthesis

- Glycerol [cytosol_0] ⇌ Glycerol [extracellular_0]. glycerol transport in/out via diffusion reversible, encoded by fig|444454.5.peg.3957.
Subsystem: glycerol degradation I

- Pyruvate + Propanal ⇌ 4-Hydroxy-2-oxohexanoate in the cytosol_0. 4-hydroxy-2-oxopentanoate aldolase(p-xylene) (EC 4.1.3.-, 4.1.3.39, 4.1.3.43), encoded by fig|444454.5.peg.4870.
Subsystem: Xylene degradation

- ATP + Dephospho-CoA ⇌ Adenine + 2'-(5''-triphosphoribosyl)-3'-dephospho-CoA in the cytosol_0. ATP 3 dephospho CoA 5 triphosphoribosyltransferase (EC 2.4.2.52, 2.7.8.25), encoded by fig|444454.5.peg.2381.
Subsystem: citrate lyase activation

- Glycerol-3-phosphate + strcoa → CoA + 1-octadecanoyl-sn-glycerol 3-phosphate in the cytosol_0. acyl CoA sn glycerol 3 phosphate 1 O acyltransferase (EC 2.3.1.15), encoded by fig|444454.5.peg.4079.
Subsystem: superpathway of phospholipid biosynthesis I (bacteria)

- L-Arginine + Glyceraldehyde3-phosphate ⇌ Phosphate + H+ + L-N2-(2-Carboxyethyl)arginine in the cytosol_0. rxn03762 (EC 2.5.1.66), encoded by fig|444454.5.peg.3123.
Subsystem: Clavulanic acid biosynthesis

- 2 GSH + 15(S)-HPETE ⇌ H2O + Oxidized glutathione + 15(S)-HETE in the cytosol_0. Glutathione: 15-HPETE oxidoreductase (EC 1.11.1.9), encoded by fig|444454.5.peg.1164.
- 2 GSH + 5(S)-HPETE ⇌ H2O + Oxidized glutathione + 5-HETE in the cytosol_0. Glutathione: 5-HPETE oxidoreductase (EC 1.11.1.9), encoded by fig|444454.5.peg.1164.
Subsystem: Arachidonic acid metabolism

- ATP + Lipoate ⇌ PPi + Lipoyl-AMP in the cytosol_0. ATP:lipoate adenylyltransferase (EC 2.7.7.63), encoded by fig|444454.5.peg.4445.
Subsystem: Lipoic acid metabolism

- S-Adenosyl-L-methionine + 16-Methoxy-2,3-dihydro-3-hydroxytabersonine ⇌ S-Adenosyl-homocysteine + H+ + Deacetoxyvindoline in the cytosol_0. S Adenosyl L methionine 16 methoxy 2 3 dihydro 3 hydroxytabersonine N methyltransferase (EC 2.1.1.99), encoded by fig|444454.5.peg.4602.
Subsystem: Indole alkaloid biosynthesis

- Ornithine ⇌ D-Ornithine in the cytosol_0. ornithine racemase (EC 5.1.1.10, 5.1.1.12, 5.1.1.9), encoded by (fig|444454.5.peg.3866) or (fig|444454.5.peg.2159).
- L-Arginine ⇌ D-Arginine in the cytosol_0. arginine racemase (EC 5.1.1.9), encoded by (fig|444454.5.peg.2159) or (fig|444454.5.peg.3866).
Subsystem: D-Arginine and D-ornithine metabolism

- 2 H+ + 2 O2- → O2 + H2O2 in the cytosol_0. Superoxide:superoxide oxidoreductase (EC 1.15.1.1), encoded by (fig|444454.5.peg.3936) or (fig|444454.5.peg.1107) or ((fig|444454.5.peg.6249) or (fig|444454.5.peg.5700)).
Subsystem: superoxide radicals degradation

- L-Malate + Ubiquinone-8 → Oxaloacetate + Ubiquinol-8 in the cytosol_0. FAD dependent malate dehydrogenase (EC 1.1.5.4, 1.1.99.16), encoded by (fig|444454.5.peg.737) or (fig|444454.5.peg.2025).
Subsystem: TCA cycle VII (acetate-producers)

- H2O + Glucose-1-phosphate → Phosphate + D-Glucose in the cytosol_0. D-Glucose-1-phosphate phosphohydrolase (EC 3.1.3.10), encoded by fig|444454.5.peg.5738.
Subsystem: glucose and glucose-1-phosphate degradation

- Isopentenyldiphosphate + Farnesyldiphosphate → PPi + H+ + trans,trans,cis-Geranylgeranyl diphosphate in the cytosol_0. Farnesyl diphosphate Isopentenyl diphosphate farnesyl cistransferase (EC 2.5.1.-), encoded by fig|444454.5.peg.4641.
Subsystem: rubber biosynthesis

- DMAPP + Leachianone G ⇌ PPi + H+ + Sophoraflavanone G in the cytosol_0. dimethylallyl-diphosphate:leachianone-G 2''-dimethylallyltransferase (EC 2.5.1.71), encoded by fig|444454.5.peg.4231.
- DMAPP + Naringenin ⇌ PPi + H+ + Flavaprenin in the cytosol_0. dimethylallyl-diphosphate:naringenin 8-dimethylallyltransferase (EC 2.5.1.70), encoded by fig|444454.5.peg.3963.
Subsystem: sophoraflavanone G biosynthesis

- NAD + Galactitol 1-phosphate ⇌ NADH + L-Tagatose 6-phosphate in the cytosol_0. galactitol-1-phosphate:NAD+ oxidoreductase (EC 1.1.1.251), encoded by fig|444454.5.peg.1802.
Subsystem: galactitol degradation

- NADP + S-(Hydroxymethyl)glutathione ⇌ NADPH + H+ + S-Formylglutathione in the cytosol_0. S-(hydroxymethyl)glutathione:NADP+ oxidoreductase (EC 1.1.1.284), encoded by fig|444454.5.peg.4874.
Subsystem: formaldehyde oxidation II (glutathione-dependent)

- Octopamine → NH3 + 4-Hydroxyphenylacetaldehyde in the cytosol_0. 1 4 hydroxyphenyl 2 aminoethanol hydro lyase deaminating 4 hydroxyphenylacetaldehyde forming (EC 4.2.1.87), encoded by fig|444454.5.peg.2062.
Subsystem: aromatic biogenic amine degradation (bacteria)

- H2O + Selenomethionine ⇌ NH3 + 2-Oxobutyrate + Methaneselenol in the cytosol_0. Selenomethionine methanethiol-lyase (deaminating) (EC 4.4.1.1, 4.4.1.11), encoded by fig|444454.5.peg.1434.
- H2O + ATP + Selenide ⇌ Phosphate + AMP + 2 H+ + Selenophosphate in the cytosol_0. ATP:selenide, water phosphotransferase (EC 2.7.9.3), encoded by fig|444454.5.peg.1219.
Subsystem: Selenocompound metabolism

- NAD + 6-Phospho-D-gluconate ⇌ NADH + CO2 + D-Ribulose5-phosphate in the cytosol_0. rxn11040 (EC 1.1.1.343, 1.1.1.44), encoded by fig|444454.5.peg.1695.
Subsystem: heterolactic fermentation

- CTP + N-Methylethanolamine phosphate ⇌ PPi + CDP-N-methylethanolamine in the cytosol_0. CTP:N-methylethanolamine-phosphate cytidylyltransferase (EC 2.7.7.57), encoded by (fig|444454.5.peg.2639) or (fig|444454.5.peg.503).
Subsystem: superpathway of phospholipid biosynthesis II (plants)

- ADP [cytosol_0] + Phosphate [cytosol_0] + 4 H+ [extracellular_0] ⇌ H2O [cytosol_0] + ATP [cytosol_0] + 3 H+ [cytosol_0]. F1 ATPase (EC 3.6.3.14, 7.1.2.2), encoded by (fig|444454.5.peg.3761) and (fig|444454.5.peg.3763) and (fig|444454.5.peg.3765) and unknown gene and (fig|444454.5.peg.3769) and unknown gene and (fig|444454.5.peg.3764) and unknown gene and (fig|444454.5.peg.3762).
Subsystem: ATP biosynthesis

- S-Adenosyl-L-methionine + UroporphyrinogenIII ⇌ S-Adenosyl-homocysteine + H+ + Precorrin 1 in the cytosol_0. S-adenosyl-L-methionine:uroporphyrinogen-III C-methyltransferase (EC 2.1.1.107), encoded by fig|444454.5.peg.3289.
- S-Adenosyl-L-methionine + Precorrin 1 ⇌ S-Adenosyl-homocysteine + Precorrin 2 in the cytosol_0. S-adenosyl-L-methionine:precorrin-1 C-methyltransferase (EC 2.1.1.107), encoded by fig|444454.5.peg.3289.
Subsystem: adenosylcobalamin biosynthesis II (aerobic)

- L-Alanine ⇌ D-Alanine in the cytosol_0. alanine racemase (EC 5.1.1.1), encoded by (fig|444454.5.peg.4110) or (fig|444454.5.peg.6163).
- ATP + 2 D-Alanine → ADP + Phosphate + H+ + Ala-Ala in the cytosol_0. D-AlanineD-Alanine ligase (ADP-forming) (EC 6.3.2.4), encoded by unknown gene.
Subsystem: D-Alanine metabolism

- H2O + Penam ⇌ H+ + Penicilloic acid in the cytosol_0. Penicillin hydrolase (EC 3.5.2.6), encoded by (fig|444454.5.peg.809) or (fig|444454.5.peg.4215).
Subsystem: Penicillin and cephalosporin biosynthesis

- D-Lactate + Ubiquinone-8 → Pyruvate + Ubiquinol-8 in the cytosol_0. D-lactate dehydrogenase (EC 1.1.-.-, 1.1.2.4, 1.1.5.-), encoded by (fig|444454.5.peg.333) or (fig|444454.5.peg.1936).
Subsystem: superpathway of methylglyoxal degradation

- NADH + H+ + Ubiquinone-8 → NAD + Ubiquinol-8 in the cytosol_0. dihydronicotinamide adenine dinucleotide coenzyme Q reductase (EC 1.6.5.2, 1.6.5.3, 1.6.5.9), encoded by fig|444454.5.peg.5977.
- Succinate + Ubiquinone-8 ⇌ Fumarate + Ubiquinol-8 in the cytosol_0. fumarate reductase complex ie FRD involved in anaerobic respiration repressed in aerobic respiration (EC 1.3.5.1, 1.3.99.1), encoded by ((fig|444454.5.peg.5242) or (fig|444454.5.peg.4219)) or (unknown gene and ((fig|444454.5.peg.807) or (fig|444454.5.peg.4216)) and unknown gene and (fig|444454.5.peg.5240) and (fig|444454.5.peg.5241) and ((fig|444454.5.peg.806) or (fig|444454.5.peg.4217))) or (((fig|444454.5.peg.5242) or (fig|444454.5.peg.4219)) and ((fig|444454.5.peg.4218) or (fig|444454.5.peg.5243))).
Subsystem: aerobic respiration I (cytochrome c)

- L-Methionine ⇌ MTTL + 2-Aminobut-2-enoate in the cytosol_0. L-methionine methanethiol-lyase (EC 4.4.1.11), encoded by fig|444454.5.peg.1434.
Subsystem: L-methionine degradation II

- H2O + 3-Ketolactose ⇌ beta-D-Glucose + 3-Keto-beta-D-galactose in the cytosol_0. 3-Ketolactose galactohydrolase (EC 3.2.1.23), encoded by fig|444454.5.peg.4860.
Subsystem: lactose degradation II

- NAD + (Hydroxymethylphenyl)succinyl-CoA ⇌ NADH + H+ + Benzoylsuccinyl-CoA in the cytosol_0. (3S)-3-Hydroxyacyl-CoA:NAD+ oxidoreductase (EC 1.1.1.35), encoded by (fig|444454.5.peg.2159) or (fig|444454.5.peg.3866).
Subsystem: Toluene degradation

- Violaxanthin ⇌ Neoxanthin in the cytosol_0. violaxanthin-neoxanthin isomerase (epoxide-opening) (EC 5.3.99.9), encoded by (fig|444454.5.peg.5278) or (fig|444454.5.peg.4454).
- 9'-cis-Neoxanthin ⇌ 9-cis-Violaxanthin in the cytosol_0. violaxanthin neoxanthin isomerase epoxide opening (EC 5.3.99.9), encoded by (fig|444454.5.peg.5278) or (fig|444454.5.peg.4454).
Subsystem: Carotenoid biosynthesis

- Isopentenyldiphosphate + Geranylgeranyl diphosphate → PPi + H+ + pendp in the cytosol_0. geranylgeranyl diphosphate isopentenyl diphosphate transtransferase (EC 2.5.1.81), encoded by fig|444454.5.peg.3121.
Subsystem: ophiobolin F biosynthesis

- Carnitinyl-CoA ⇌ H2O + crotonobetainyl-CoA in the cytosol_0. Carnityl-CoA dehydratse (EC 4.2.1.-, 4.2.1.149), encoded by fig|444454.5.peg.4500.
- Carnitine [extracellular_0] + gamma-butyrobetaine [cytosol_0] ⇌ Carnitine [cytosol_0] + gamma-butyrobetaine [extracellular_0]. Carnitine/butyrobetaine antiporter, encoded by fig|444454.5.peg.4504.
Subsystem: L-carnitine degradation I

- H2O + 2-Oxocyclohexane-1-carbonyl-CoA ⇌ 2 H+ + Pimeloyl-CoA in the cytosol_0. rxn03871 (EC 3.1.2.-), encoded by (fig|444454.5.peg.4873) or (fig|444454.5.peg.1967).
Subsystem: Benzoate degradation

- NADH + H+ + Chloral hydrate ⇌ H2O + NAD + Trichloroethanol in the cytosol_0. Trichloroethanol:NAD+ oxidoreductase (EC 1.1.1.1), encoded by (fig|444454.5.peg.4334) or (fig|444454.5.peg.990) or (fig|444454.5.peg.4841) or (fig|444454.5.peg.6208) or (fig|444454.5.peg.3563).
Subsystem: Metabolism of xenobiotics by cytochrome P450

- CMP-N-acetylneuraminate + GM3 ⇌ CMP + H+ + GD3 in the cytosol_0. CMP N acetylneuraminate alpha N acetylneuraminyl 2 3 beta D galactoside alpha 2 8 N acetylneuraminyltransferase (EC 2.4.99.8), encoded by fig|444454.5.peg.4945.
- H2O + GM1 ⇌ Galactose + GM2 in the cytosol_0. D Galactosyl N acetyl D galactosaminyl N acetylneuraminyl D galactosyl D glucosylceramide galactohydrolase (EC 3.2.1.23), encoded by fig|444454.5.peg.4860.
Subsystem: Glycosphingolipid biosynthesis - ganglio series

- Homocysteine + S-Methyl-L-methionine ⇌ 2 L-Methionine + H+ in the cytosol_0. S methylmethionine homocysteine transmethylase (EC 2.1.1.10), encoded by fig|444454.5.peg.477.
Subsystem: L-methionine salvage from L-homocysteine

- ATP + DMAPP ⇌ PPi + H+ + Isopentenyl-ATP in the cytosol_0. 2-Isopentenyl-diphosphate:ATP delta2-isopentenyltransferase (EC 2.5.1.-, 2.5.1.112), encoded by fig|444454.5.peg.3111.
- ADP + DMAPP ⇌ PPi + H+ + Isopentenyl-ADP in the cytosol_0. 2-Isopentenyl-diphosphate:ADP delta2-isopentenyltransferase (EC 2.5.1.-, 2.5.1.112), encoded by fig|444454.5.peg.3111.
Subsystem: Zeatin biosynthesis

- H2O + Pyruvate + Ubiquinone-8 → CO2 + Acetate + Ubiquinol-8 in the cytosol_0. pyruvic cytochrome b1 dehydrogenase (EC 1.2.2.2, 1.2.5.1), encoded by (fig|444454.5.peg.5451) or (fig|444454.5.peg.88).
Subsystem: pyruvate to cytochrome bo oxidase electron transfer

- ATP + CoA + ocdca → PPi + AMP + H+ + strcoa in the cytosol_0. acyl coenzyme A ligase (EC 6.2.1.3), encoded by fig|444454.5.peg.1270.
- ATP + CoA + Myristic acid → PPi + AMP + H+ + Myristoyl-CoA in the cytosol_0. acyl coenzyme A ligase (EC 6.2.1.3), encoded by fig|444454.5.peg.1270.
Subsystem: long-chain fatty acid activation

- Mandelonitrile + Vicianose ⇌ H2O + (R)-Vicianin in the cytosol_0. rxn02604 (EC 3.2.1.119), encoded by (fig|444454.5.peg.3711) or (fig|444454.5.peg.699).
Subsystem: vicianin bioactivation

- NADPH + H+ + N2-Acetyl-L-aminoadipyl-delta-phosphate → NADP + Phosphate + N2-Acetyl-L-aminoadipate semialdehyde in the cytosol_0. rxn04658 (EC 1.2.1.-), encoded by fig|444454.5.peg.3354.
Subsystem: L-lysine biosynthesis V

- Farnesyldiphosphate ⇌ PPi + H+ + alpha-Farnesene in the cytosol_0. 2E 6E farnesyl diphosphate lyase 3E 6E alpha farnesene forming (EC 4.2.3.46), encoded by fig|444454.5.peg.2146.
Subsystem: Sesquiterpenoid and triterpenoid biosynthesis

- UDP-glucose + H+ + (E)-Cinnamate ⇌ UDP + trans-Cinnamoyl beta-D-glucoside in the cytosol_0. UDPglucose:trans-cinnamate beta-D-glucosyltransferase (EC 2.4.1.177), encoded by fig|444454.5.peg.3815.
Subsystem: cinnamate esters biosynthesis

- H2O + Biuret ⇌ NH3 + Allophanate in the cytosol_0. biuret amidohydrolase (EC 3.5.1.84), encoded by fig|444454.5.peg.3221.
Subsystem: Atrazine degradation

- NAD + CoA + 2-Oxoglutarate ⇌ NADH + CO2 + Succinyl-CoA in the cytosol_0. 2 Oxoglutarate dehydrogenase complex (EC 1.2.1.M9, 1.2.4.2, 1.8.1.4), encoded by (fig|444454.5.peg.5245) or (fig|444454.5.peg.5246).
Subsystem: superpathway of cytosolic glycolysis (plants), pyruvate dehydrogenase and TCA cycle

- H2O + Acrylamide → NH3 + Acrylate in the cytosol_0. AMID5 (EC 3.5.1.4), encoded by fig|444454.5.peg.4709.
Subsystem: Styrene degradation

- UDP-glucose + D-glucose-6-phosphate ⇌ UDP + Trehalose 6-phosphate in the cytosol_0. UDPglucose:D-glucose-6-phosphate 1-alpha-D-glucosyltransferase (EC 2.4.1.15), encoded by fig|444454.5.peg.1367.
Subsystem: trehalose biosynthesis I

- Arsenite [cytosol_0] ⇌ Arsenite [extracellular_0]. arsenite transporter via uniport, encoded by fig|444454.5.peg.3456.
Subsystem: arsenic detoxification (mammals)

- ATP + Sedoheptulose7-phosphate ⇌ ADP + H+ + Sedoheptulose 1,7-bisphosphate in the cytosol_0. ATP:Sedoheptulose 7-phosphate 1-phosphotransferase (EC 2.7.1.11), encoded by fig|444454.5.peg.3945.
Subsystem: sedoheptulose bisphosphate bypass

- HCN + Mercaptopyruvate ⇌ Pyruvate + H+ + Thiocyanate in the cytosol_0. 3-mercaptopyruvate:cyanide sulfurtransferase (EC 2.8.1.2), encoded by fig|444454.5.peg.5344.
Subsystem: L-cysteine degradation III

- ATP + Formate + GAR → ADP + Phosphate + H+ + N-Formyl-GAR in the cytosol_0. glycinamide ribonucleotide transformylase (EC 2.1.2.-), encoded by fig|444454.5.peg.1316.
Subsystem: superpathway of purine nucleotides de novo biosynthesis II

- NADP + D-glucose-6-phosphate ⇌ NADPH + H+ + 6-phospho-D-glucono-1-5-lactone in the cytosol_0. D glucose 6 phosphate NADP 1 oxidoreductase (EC 1.1.1.363, 1.1.1.49), encoded by (fig|444454.5.peg.1320) or (fig|444454.5.peg.1319).
Subsystem: pentose phosphate pathway (oxidative branch) I

- H2O + Geranyldiphosphate ⇌ PPi + H+ + Linalool in the cytosol_0. geranyl-diphosphate diphosphate-lyase [(3R)-linalool-forming] (EC 4.2.3.26), encoded by fig|444454.5.peg.5634.
Subsystem: Monoterpenoid biosynthesis

- ATP + CoA + Propionate ⇌ PPi + AMP + H+ + Propionyl-CoA in the cytosol_0. Propanoate:CoA ligase (AMP-forming) (EC 6.2.1.1, 6.2.1.17), encoded by fig|444454.5.peg.4851.
Subsystem: beta-alanine biosynthesis II

- 3 S-Adenosyl-L-methionine ⇌ 4 H+ + 3 5-Methylthioadenosine + Nicotianamine in the cytosol_0. S adenosyl L methionine S adenosyl L methionine 3 amino 3 carboxypropyltransferase (EC 2.5.1.43), encoded by fig|444454.5.peg.2304.
Subsystem: 2'-deoxymugineic acid phytosiderophore biosynthesis

- NAD + CoA + 4MOP → NADH + CO2 + Isovaleryl-CoA in the cytosol_0. 4 methyl 2 oxopentanoate NAD oxidoreductase CoA mehtylpropanoylating (EC 1.2.1.25), encoded by unknown gene.
Subsystem: L-leucine degradation I